One subsystem of EMBL GEMs Alistipes ihumii AP11, a genome-scale metabolic model of Alistipes ihumii AP11: 23 reactions and 18 genes.
The model file names no subsystems; reactions are grouped by the subsystem or pathway that their identifiers have in BiGG, VMH, KEGG or MetaCyc, so a group may be only a fragment of its pathway.

- N-Acetyl-L-glutamate + ATP → N-Acetyl-L-glutamyl 5-phosphate + ADP in the cytosol. Acetylglutamate kinase (EC 2.7.2.8), encoded by argB [WP_019246290_1].
- N-Acetyl-L-glutamate 5-semialdehyde + Nicotinamide adenine dinucleotide phosphate + Phosphate ⇌ N-Acetyl-L-glutamyl 5-phosphate + H+ + Nicotinamide adenine dinucleotide phosphate - reduced in the cytosol. N-acetyl-g-glutamyl-phosphate reductase (EC 1.2.1.38), encoded by argC [WP_019246292_1].
- N2-Acetyl-L-ornithine + 2-Oxoglutarate ⇌ N-Acetyl-L-glutamate 5-semialdehyde + L-Glutamate in the cytosol. Acetylornithine transaminase (EC 2.6.1.11), encoded by NQ491_RS04740 [WP_019246443_1] or NQ491_RS03975 [WP_026089707_1].
- ATP + L-Glutamate → ADP + L-Glutamate 5-phosphate in the cytosol. Glutamate 5-kinase (EC 2.7.2.11), encoded by proB [WP_019245207_1].
- L-Glutamate 5-phosphate + H+ + Nicotinamide adenine dinucleotide phosphate - reduced → L-Glutamate 5-semialdehyde + Nicotinamide adenine dinucleotide phosphate + Phosphate in the cytosol. Glutamate-5-semialdehyde dehydrogenase (EC 1.2.1.41), encoded by NQ491_RS01085 [WP_019245206_1].
- L-Glutamate 5-semialdehyde → 1-Pyrroline-5-carboxylate + H+ + H2O in the cytosol. L-glutamate 5-semialdehyde dehydratase (spontaneous), spontaneous (no gene).
- 1-Pyrroline-5-carboxylate + 2 H+ + Nicotinamide adenine dinucleotide phosphate - reduced → Nicotinamide adenine dinucleotide phosphate + L-Proline in the cytosol. Pyrroline-5-carboxylate reductase (EC 1.5.1.2), encoded by NQ491_RS01075 [WP_019245208_1].
- 1-Pyrroline-5-carboxylate + 2 H+ + Nicotinamide adenine dinucleotide - reduced → Nicotinamide adenine dinucleotide + L-Proline in the cytosol. Pyrroline-5-carboxylate reductase(nadh) (EC 1.5.99.8), encoded by NQ491_RS01075 [WP_019245208_1].
- L-Glutamate 5-phosphate + H+ + Nicotinamide adenine dinucleotide - reduced → L-Glutamate 5-semialdehyde + Nicotinamide adenine dinucleotide + Phosphate in the cytosol. Glutamate 5 semialdehyde dehydrogenase (EC 1.2.1.41), encoded by NQ491_RS01085 [WP_019245206_1].
- H2O + L-Prolinylglycine → Glycine + L-Proline in the cytosol. Aminopeptidase (pro-gly), encoded by NQ491_RS05050 [WP_019246511_1].
- 2 ATP + L-Glutamine + H2O + Bicarbonate → 2 ADP + Carbamoyl phosphate + L-Glutamate + 2 H+ + Phosphate in the cytosol. Carbamoyl-phosphate synthase (glutamine-hydrolysing) (EC 6.3.5.5), encoded by carB [WP_019245769_1] or (carA [WP_019245768_1] and carB [WP_019245769_1]).
- Carbamoyl phosphate + Ornithine ⇌ L-Citrulline + H+ + Phosphate in the cytosol. Ornithine carbamoyltransferase (EC 2.1.3.3), encoded by argF [WP_019245183_1].
- L-Aspartate + ATP + L-Citrulline → AMP + N(omega)-(L-Arginino)succinate + H+ + Diphosphate in the cytosol. Argininosuccinate synthase (EC 6.3.4.5), encoded by NQ491_RS03990 [WP_019246294_1] or argH [WP_026089579_1].
- N(omega)-(L-Arginino)succinate ⇌ L-Arginine + Fumarate in the cytosol. Argininosuccinate lyase (EC 4.3.2.1), encoded by argH [WP_026089579_1].
- L-Arginine + H+ → Agmatine + CO2 in the cytosol. Arginine decarboxylase (EC 4.1.1.19), encoded by NQ491_RS01660 [WP_019245088_1].
- Agmatine + H2O → Putrescine + Urea in the cytosol. Agmatinase (EC 3.5.3.11), encoded by NQ491_RS10160 [WP_019245665_1] or NQ491_RS07565 [WP_019246792_1].
- 2-Oxoglutarate + Putrescine → 4-Aminobutanal + L-Glutamate in the cytosol. Putrescine Transaminase (EC 2.6.1.82), encoded by NQ491_RS04740 [WP_019246443_1].
- 4-Aminobutanal + H2O + Nicotinamide adenine dinucleotide → 4-Aminobutanoate + 2 H+ + Nicotinamide adenine dinucleotide - reduced in the cytosol. Aminobutyraldehyde dehydrogenase (EC 1.2.1.3), encoded by NQ491_RS06575 [WP_019246124_1].
- 5-Methylthio-D-ribose + ATP → ADP + H+ + 5-Methylthio-5-deoxy-D-ribose 1-phosphate in the cytosol. 5-methylthioribose kinase (EC 2.7.1.100), no gene assigned.
- 5-Methylthio-5-deoxy-D-ribose 1-phosphate ⇌ 5-Methylthio-5-deoxy-D-ribulose 1-phosphate in the cytosol. 5-methylthioribose-1-phosphate isomerase (EC 5.3.1.23), encoded by mtnA [WP_051012957_1].
- 5-Methylthio-5-deoxy-D-ribulose 1-phosphate → H2O + 2,3-diketo-5-methylthio-1-phosphopentane in the cytosol. 5-Methylthio-5-deoxy-D-ribulose 1-phosphate dehydratase (EC 4.2.1.109), no gene assigned.
- 3 H2O + 2 Nicotinamide adenine dinucleotide + 2,3-diketo-5-methylthio-1-phosphopentane → Formate + 4 H+ + 2 Nicotinamide adenine dinucleotide - reduced + Phosphate + 2-keto-4-methylthiobutyrate in the cytosol. 2,3-diketo-5-methylthio-1-phosphopentane degradation reaction, no gene assigned.
- 2-Oxoglutarate + Ornithine → L-Glutamate + L-Glutamate 5-semialdehyde in the cytosol. Ornithine transaminase (EC 2.6.1.13), encoded by NQ491_RS04740 [WP_019246443_1] or NQ491_RS03975 [WP_026089707_1].

Subsystem: Arginine and proline metabolism